MetaCyc:serotonin and melatonin biosynthesis II in Arabidopsis thaliana
Subsystem of Model Exported from COBRA Toolbox (emilpaulitz/PCM), a genome-scale metabolic model of Arabidopsis thaliana. It holds 7 reactions and 2 genes.

1. transport of tryptophan
   L-Tryptophan [chloroplast] => Melatonin biosynthesis ex-/import constraint [chloroplast] + L-Tryptophan [cytosol]

2. transport of serotonin
   Melatonin biosynthesis ex-/import constraint [chloroplast] + Serotonin [cytosol] => Serotonin [chloroplast]

3. acetyl-CoA:aralkylamine N-acetyltransferase, EC 2.3.1.87
   [FA0705] CoA 2:0 [Acetyl coenzyme A] + Serotonin => CoA + N-Acetylserotonin  (chloroplast)
   Genes: NSI [At1g32070] or AT1G26220 [At1g26220]
   Note: Imported from aragem model, gpr from Uniprot

4. transport of N-Acetylserotonin
   N-Acetylserotonin [chloroplast] => Melatonin precursor export pseudo metabolite [chloroplast] + N-Acetylserotonin [cytosol]

5. transport of 5-methoxytryptamine
   Melatonin biosynthesis ex-/import constraint [chloroplast] + 5-Methoxytryptamine [cytosol] => 5-Methoxytryptamine [chloroplast]

6. SNAT reaction producing melatonin
   [FA0705] CoA 2:0 [Acetyl coenzyme A] + 5-Methoxytryptamine => CoA + Melatonin  (chloroplast)
   Genes: NSI [At1g32070]

7. transport of melatonin
   Melatonin [chloroplast] => Melatonin precursor export pseudo metabolite [chloroplast] + Melatonin [cytosol]